Cysteine and methionine metabolism in Fructilactobacillus florum DSM 22689 = JCM 16035
Subsystem of Lactobacillus florum DSM 22689 = JCM 16035 (Tjmoutinho/Lactobacillus), a genome-scale metabolic model of Fructilactobacillus florum DSM 22689 = JCM 16035. It holds 5 reactions and 6 genes.
The model file names no subsystems; reactions are grouped by the subsystem or pathway that their identifiers have in BiGG, VMH, KEGG or MetaCyc, so a group may be only a fragment of its pathway.

1. Methylthioadenosine methylthioribohydrolase, EC 3.2.2.16, 3.2.2.9
   H2O + 5-Methylthioadenosine ⇌ Adenine + 5-Methylthio-D-ribose  (cytosol)
   Genes: 1423745_._3_._peg_._1332 and 1423745_._3_._peg_._1332

2. S-Adenosyl-L-homocysteine homocysteinylribohydrolase, EC 3.2.2.9
   H2O + S-Adenosyl-homocysteine ⇌ Adenine + S-Ribosylhomocysteine  (cytosol)
   Genes: 1423745_._3_._peg_._1332 and 1423745_._3_._peg_._1332

3. 3-Mercaptolactate:NAD+ oxidoreductase, EC 1.1.1.27
   NAD + 3-Mercaptolactate ⇌ NADH + H+ + Mercaptopyruvate  (cytosol)
   Genes: 1423745_._3_._peg_._417 or 1423745_._3_._peg_._837

4. S-Adenosyl-L-methionine:L-homocysteine S-methyltransferase, EC 2.1.1.10
   S-Adenosyl-L-methionine + Homocysteine → S-Adenosyl-homocysteine + L-Methionine + H+  (cytosol)
   Genes: 1423745_._3_._peg_._942 or 1423745_._3_._peg_._943

5. ATP:L-methionine S-adenosyltransferase, EC 2.5.1.6
   H2O + ATP + L-Methionine → Phosphate + PPi + S-Adenosyl-L-methionine + H+  (cytosol)
   Genes: 1423745_._3_._peg_._1626